sterculate biosynthesis in an organism or community that the file does not name
Subsystem of filtered-Reactions.tbl (DriesClose/Validation-PaRMMoSaHN), a genome-scale metabolic model of an organism or community that the file does not name. It holds 5 reactions and 1 gene.

- S-Adenosyl-L-methionine + Phospholipid olefinic fatty acid → H+ + S-Adenosyl-homocysteine + Phospholipid cyclopropane fatty acid in the cytosol. S-Adenosyl-L-methionine:unsaturated-phospholipid methyltransferase (cyclizing) (EC 2.1.1.79), encoded by OCPOBL_00305.
- 2 S-Adenosyl-L-methionine + phosphatidylethanolamine dihexadec-9enoyl → 3 H+ + 2 S-Adenosyl-homocysteine + cyclopropane phosphatidylethanolamine dihexadec-9,10-cyclo-anoyl in the cytosol. cyclopropane fatty acid synthase (Phosphatidylethanolamine, n-C16:0) (EC 2.1.1.79), encoded by OCPOBL_00305.
- 2 S-Adenosyl-L-methionine + Phosphatidylglycerol dihexadec-9-enoyl → 2 H+ + 2 S-Adenosyl-homocysteine + cyclopropane phosphatidylglycerol dihexadec-9,10-cyclo-anoyl in the cytosol. cyclopropane fatty acid synthase (Phosphatidylglycerol, n-C16:0) (EC 2.1.1.79), encoded by OCPOBL_00305.
- 2 S-Adenosyl-L-methionine + phosphatidylethanolamine dioctadec-11-enoyl → 3 H+ + 2 S-Adenosyl-homocysteine + cyclopropane phosphatidylethanolamine dioctadec-11,12-cyclo-anoyl in the cytosol. cyclopropane fatty acid synthase (Phosphatidylethanolamine, n-C18:0) (EC 2.1.1.79), encoded by OCPOBL_00305.
- 2 S-Adenosyl-L-methionine + Phosphatidylglycerol dioctadec-11-enoyl → 2 H+ + 2 S-Adenosyl-homocysteine + cyclopropane phosphatidylglycerol dioctadec-11,12-cyclo-anoyl in the cytosol. cyclopropane fatty acid synthase (Phosphatidylglycerol, n-C18:0) (EC 2.1.1.79), encoded by OCPOBL_00305.